AGORA2 Bacteroides ovatus SD CC 2a: Purine synthesis
Organism: Bacteroides ovatus SD CC 2a
12 reactions and 13 genes.

1. adenylsuccinate lyase (ADSL1r), EC 4.3.2.2
   N6-(1,2-Dicarboxyethyl)-AMP <-> AMP + Fumarate  (cytosol)
   Genes: 702444.3.peg.1993
   Rhea 16856; KEGG R01083; MetaNetX MNXR95493

2. adenylosuccinate lyase (ADSL2r), EC 4.3.2.2
   (S)-2-[5-Amino-1-(5-phospho-D-ribosyl)imidazole-4-carboxamido]succinate <-> 5-Amino-1-(5-Phospho-D-ribosyl)imidazole-4-carboxamide + Fumarate  (cytosol)
   Genes: 702444.3.peg.1993
   MetaNetX MNXR95494

3. Phosphoribosylaminoimidazolecarboxamide Formyltransferase (AICART), EC 2.1.2.3
   10-Formyltetrahydrofolate + 5-Amino-1-(5-Phospho-D-ribosyl)imidazole-4-carboxamide <-> 5-Formamido-1-(5-phospho-D-ribosyl)imidazole-4-carboxamide + 5,6,7,8-Tetrahydrofolate  (cytosol)
   Genes: 702444.3.2028_12.peg or 702444.3.3_12.peg
   Rhea 22195; KEGG R04560; MetaNetX MNXR95639

4. IMP Cyclohydrolase (IMPC), EC 2.1.2.3, 3.5.4.10
   H2O + IMP <-> 5-Formamido-1-(5-phospho-D-ribosyl)imidazole-4-carboxamide  (cytosol)
   Genes: 702444.3.2028_12.peg
   Rhea 18448; KEGG R01127; MetaNetX MNXR100783

5. Glutamine Phosphoribosyldiphosphate Amidotransferase (GLUPRT), EC 2.4.2.14
   L-glutamine + H2O + 5-Phospho-alpha-D-ribose 1-diphosphate -> L-glutamate + Diphosphate + 5-Phospho-beta-D-ribosylamine  (cytosol)
   Genes: 702444.3.3379.peg or 702444.3.4075.peg
   Rhea 14908; KEGG R01072; MetaNetX MNXR100287

6. phosphoribosylglycinamide synthetase (PRAGS), EC 6.3.4.13
   ATP + Glycine + 5-Phospho-beta-D-ribosylamine -> ADP + N1-(5-Phospho-D-ribosyl)glycinamide + H+ + phosphate  (cytosol)
   Genes: 702444.3.1320.peg
   MetaNetX MNXR69784

7. phosphoribosylglycinamide formyltransferase, irreversible (GARFTi), EC 2.1.2.2
   10-Formyltetrahydrofolate + N1-(5-Phospho-D-ribosyl)glycinamide -> N2-Formyl-N1-(5-phospho-D-ribosyl)glycinamide + H+ + 5,6,7,8-Tetrahydrofolate  (cytosol)
   Genes: 702444.3.2944_4.peg or 702444.3.3160_3.peg
   MetaNetX MNXR2551

8. Phosphoribosylformylglycinamidine Synthase (PRFGS), EC 6.3.5.3
   ATP + N2-Formyl-N1-(5-phospho-D-ribosyl)glycinamide + L-glutamine + H2O -> ADP + 2-(Formamido)-N1-(5-phospho-D-ribosyl)acetamidine + L-glutamate + H+ + phosphate  (cytosol)
   Genes: 702444.3.1799_5_6.peg or 702444.3.1799_5_6.peg
   MetaNetX MNXR103165

9. phosphoribosylaminoimidazole synthase (PRAIS), EC 6.3.3.1
   ATP + 2-(Formamido)-N1-(5-phospho-D-ribosyl)acetamidine -> ADP + 5-amino-1-(5-phospho-D-ribosyl)imidazole + 2 H+ + phosphate  (cytosol)
   Genes: 702444.3.3301_8.peg
   MetaNetX MNXR103157

10. Phosphoribosylaminoimidazole carboxylase (AIRC4), EC 4.1.1.21
   5-amino-1-(5-phospho-D-ribosyl)imidazole + ATP + Bicarbonate -> 5-amino-1-(5-phospho-D-ribosyl)imidazole-4-carboxylate + ADP + H+ + phosphate  (cytosol)
   Genes: 702444.3.4169_22.peg
   MetaNetX MNXR79878

11. phosphoribosylaminoimidazolesuccinocarboxamide synthase (PRASCSi), EC 6.3.2.6
   5-amino-1-(5-phospho-D-ribosyl)imidazole-4-carboxylate + L-aspartate + ATP -> (S)-2-[5-Amino-1-(5-phospho-D-ribosyl)imidazole-4-carboxamido]succinate + ADP + H+ + phosphate  (cytosol)
   Genes: 702444.3.3294_10.peg
   MetaNetX MNXR103158

12. GAR transformylase-T (GART), EC 2.1.2.-
   ATP + Formate + N1-(5-Phospho-D-ribosyl)glycinamide -> ADP + N2-Formyl-N1-(5-phospho-D-ribosyl)glycinamide + H+ + phosphate  (cytosol)
   Genes: 702444.3.peg.2944
   MetaNetX MNXR2552

Genes: 702444.3.peg.1993, 702444.3.2028_12.peg, 702444.3.3_12.peg, 702444.3.4169_22.peg, 702444.3.2944_4.peg, 702444.3.3160_3.peg, 702444.3.peg.2944, 702444.3.3379.peg, 702444.3.4075.peg, 702444.3.1320.peg, 702444.3.3301_8.peg, 702444.3.3294_10.peg, 702444.3.1799_5_6.peg